nicotine biosynthesis in an organism or community that the file does not name
Subsystem of Oscillatoria-nigro-viridis (paromita98/RECONSTRUCTION-OF-GENOME-SCALE-METABOLIC-MODEL), a genome-scale metabolic model of an organism or community that the file does not name. It holds 5 reactions and 3 genes.

- H2O + O2 + L-Aspartate -> NH3 + H2O2 + Oxaloacetate in the cytosol. L-Aspartic acid:oxygen oxidoreductase (deaminating) (EC 1.4.3.16), encoded by NC_019729_1_5674819_5676384 or NC_019729_1_870799_869180. KEGG R00357; MetaNetX MNXR96088.
- O2 + L-Aspartate -> H+ + H2O2 + Iminoaspartate in the cytosol. L-aspartate:oxygen oxidoreductase (EC 1.4.3.16), encoded by NC_019729_1_5674819_5676384 or NC_019729_1_870799_869180. KEGG R00481; MetaNetX MNXR96094.
- Iminoaspartate + Glycerone-phosphate -> 2 H2O + Phosphate + Quinolinate in the cytosol. glycerone phosphate:iminosuccinate alkyltransferase (cyclizing) (EC 2.5.1.72), encoded by NC_019729_1_881736_880801. KEGG R04292; MetaNetX MNXR103400.
- H+ + PRPP + Quinolinate -> PPi + CO2 + Nicotinate ribonucleotide in the cytosol. Nicotinate-nucleotide:pyrophosphate phosphoribosyltransferase (carboxylating) (EC 2.4.2.19), no gene assigned. KEGG R03348; MetaNetX MNXR101980.
- L-Aspartate + Fumarate -> H+ + Succinate + Iminoaspartate in the cytosol. L-aspartate : fumarate oxidoreductase (deaminating) (EC 1.4.3.16), encoded by NC_019729_1_5674819_5676384 or NC_019729_1_870799_869180.

Genes: NC_019729_1_5674819_5676384, NC_019729_1_870799_869180, NC_019729_1_881736_880801